Cardiolipin Biosynthesis CL(18:4(6Z,9Z,12Z,15Z)/20:5(5Z,8Z,11Z,14Z,17Z)/16:0/20:5(5Z,8Z,11Z,14Z,17Z)) (SMP0220268)

Organism: Homo sapiens
Category: Metabolite Pathway / Metabolic

Summary:
Cardiolipin (CL) is an important component of the inner mitochondrial membrane where it constitutes about 20% of the total lipid composition. It is essential for the optimal function of numerous enzymes that are involved in mitochondrial energy metabolism (Wikipedia). Cardiolipin biosynthesis occurs mainly in the mitochondria, but there also exists an alternative synthesis route for CDP-diacylglycerol that takes place in the endoplasmic reticulum. This second route may supplement this pathway. All membrane-localized enzymes are coloured dark green in the image. First, dihydroxyacetone phosphate (or glycerone phosphate) from glycolysis is used by the cytosolic enzyme glycerol-3-phosphate dehydrogenase [NAD(+)] to synthesize sn-glycerol 3-phosphate. Second, the mitochondrial outer membrane enzyme glycerol-3-phosphate acyltransferase esterifies an acyl-group to the sn-1 position of sn-glycerol 3-phosphate to form 1-acyl-sn-glycerol 3-phosphate (lysophosphatidic acid or LPA). Third, the enzyme 1-acyl-sn-glycerol-3-phosphate acyltransferase converts LPA into phosphatidic acid (PA or 1,2-diacyl-sn-glycerol 3-phosphate) by esterifying an acyl-group to the sn-2 position of the glycerol backbone. PA is then transferred to the inner mitochondrial membrane to continue cardiolipin synthesis. Fourth, magnesium-dependent phosphatidate cytidylyltransferase catalyzes the conversion of PA into CDP-diacylglycerol. Fifth, CDP-diacylglycerol--glycerol-3-phosphate 3-phosphatidyltransferase synthesizes phosphatidylglycerophosphate (PGP). Sixth, phosphatidylglycerophosphatase and protein-tyrosine phosphatase dephosphorylates PGP to form phosphatidylglycerol (PG). Last, cardiolipin synthase catalyzes the synthesis of cardiolipin by transferring a phosphatidyl group from a second CDP-diacylglycerol to PG. It requires a divalent metal cation cofactor.

Proteins:
Glycerol-3-phosphate dehydrogenase [NAD(+)], cytoplasmic (GPD1, P21695); 1-Acyl-sn-glycerol-3-phosphate acyltransferase epsilon (AGPAT5, Q9NUQ2); Phosphatidate cytidylyltransferase 2 (CDS2, O95674); CDP-diacylglycerol--glycerol-3-phosphate 3-phosphatidyltransferase, mitochondrial (PGS1, Q32NB8); Phosphatidylglycerophosphatase and protein-tyrosine phosphatase 1 (PTPMT1, Q8WUK0); Cardiolipin synthase (CRLS1, Q9UJA2); Glycerol-3-phosphate acyltransferase

Genes in the diagram:
GPAM

Metabolites:
CDP-DG(16:0/20:5(5Z,8Z,11Z,14Z,17Z)); Coenzyme A; Cytidine monophosphate; Cytidine triphosphate; Dihydroxyacetone phosphate; Eicosapentaenoyl-CoA; Glycerol 3-phosphate; Hydrogen Ion; LysoPA(18:4(6Z,9Z,12Z,15Z)/0:0); NAD; NADH; PA(18:4(6Z,9Z,12Z,15Z)/20:5(5Z,8Z,11Z,14Z,17Z)); PG(16:0/16:0); Phosphate; Pyrophosphate; Stearidonoyl-CoA; Water

Reactions among these elements:
1. Dihydroxyacetone phosphate + NADH => Glycerol 3-phosphate + NAD; catalyst: Glycerol-3-phosphate dehydrogenase [NAD(+)], cytoplasmic (GPD1)
2. Stearidonoyl-CoA + Glycerol 3-phosphate => Coenzyme A + LysoPA(18:4(6Z,9Z,12Z,15Z)/0:0); catalyst: Glycerol-3-phosphate acyltransferase (GPAM)
3. LysoPA(18:4(6Z,9Z,12Z,15Z)/0:0) + Eicosapentaenoyl-CoA => Coenzyme A + PA(18:4(6Z,9Z,12Z,15Z)/20:5(5Z,8Z,11Z,14Z,17Z)); catalyst: 1-Acyl-sn-glycerol-3-phosphate acyltransferase epsilon

References:
PMID 16678169, PMID 21173190, PMID 22409430, PMID 16460752, PMID 24549054, PMID 7772607, PMID 14702039, PMID 17974005